Tyrosine, Tryptophan, and Amino Acid Metabolism in an organism or community that the file does not name
Subsystem of Lactocaseibacillus rhamnosus GG ATCC53103 (LGG) (RLChang-Lab/iGR413-LGG), a genome-scale metabolic model of an organism or community that the file does not name. It holds 21 reactions and 12 genes.

- Anthranilate + 5-Phospho-alpha-D-ribose 1-diphosphate -> Diphosphate + N-(5-Phospho-D-ribosyl)anthranilate in the cytosol. anthranilate phosphoribosyltransferase (EC 2.4.2.18), encoded by A0A7S7FM04.
- N-(5-Phospho-D-ribosyl)anthranilate <-> 1-(2-Carboxyphenylamino)-1-deoxy-D-ribulose 5-phosphate in the cytosol. Phosphoribosylanthranilate isomerase (irreversible) (EC 5.3.1.24), encoded by A0A7S7FMM3.
- 2-Oxoglutarate + L-Phenylalanine <-> L-Glutamate + Phenylpyruvate in the cytosol. Phenylalanine transaminase (EC 2.6.1.1, 2.6.1.5, 2.6.1.57, 2.6.1.9), encoded by A0A7S7JH44 or C7TCL3.
- 2-Oxoglutarate + L-Tyrosine <-> L-Glutamate + 3-(4-Hydroxyphenyl)pyruvate in the cytosol. Tyrosine transaminase (EC 2.6.1.1, 2.6.1.5, 2.6.1.57, 2.6.1.9), encoded by A0A7S7JGB5 or A0A7S7FP03 or A0A7S7JHC6.
- NAD+ + Prephenate <-> NADH + CO2 + 3-(4-Hydroxyphenyl)pyruvate in the cytosol. prephenate:NAD+ oxidoreductase(decarboxylating) (EC 1.3.1.12), no gene assigned.
- H+ + Prephenate <-> H2O + CO2 + Phenylpyruvate in the cytosol. Prephenate dehydrase (EC 4.2.1.51, 4.2.1.91), encoded by Acyltransferase [A0A7S7JH05].
- L-Serine + C-(3-Indolyl)-glycerol 3-phosphate -> H2O + L-Tryptophan + Glyceraldehyde 3-phosphate in the cytosol. Tryptophan synthase (indoleglycerol phosphate) (EC 4.2.1.20), encoded by A0A7S7FLX1 or A0A7S7FLT8.
- C-(3-Indolyl)-glycerol 3-phosphate -> Glyceraldehyde 3-phosphate + Indole in the cytosol. Tryptophan synthase (indoleglycerol phosphate) (EC 4.1.2.8, 4.2.1.20), encoded by A0A7S7FLX1 or A0A7S7FLT8.
- L-Serine + Indole -> H2O + L-Tryptophan in the cytosol. tryptophan synthase (indole) (EC 4.2.1.122, 4.2.1.20), encoded by A0A7S7FLT8 and A0A7S7FLX1.
- NAD+ + Choline -> NADH + H+ + Betaine aldehyde in the cytosol. Choline dehydrogenase (EC 1.1.1.1), encoded by A0A7S7FNT5.
- ATP + Shikimate <-> ADP + H+ + Shikimate 5-Phosphate in the cytosol. shikimate kinase (EC 2.7.1.71), no gene assigned.
- Phosphoenolpyruvate + Shikimate 5-Phosphate <-> Phosphate + 5-O-(1-Carboxyvinyl)-3-phosphoshikimate in the cytosol. 3-phosphoshikimate 1-carboxyvinyltransferase (EC 2.5.1.19), no gene assigned.
- 5-O-(1-Carboxyvinyl)-3-phosphoshikimate <-> Phosphate + Chorismate in the cytosol. chorismate synthase (EC 4.2.3.5), no gene assigned.
- Chorismate <-> Prephenate in the cytosol. chorismate pyruvatemutase (EC 5.4.99.5), encoded by Acyltransferase [A0A7S7JH05].
- NADH + H+ + indole-3-acetaldehyde <-> NAD+ + tryptophol in the cytosol. indole-3-acetaldegyde to tryptophol (EC 1.1.1.190), no gene assigned.
- H2O + NAD+ + indole-3-acetaldehyde <-> NADH + 2 H+ + indole-3-acetate in the cytosol. indole-3-acetaldehyde to indole-3-acetate (EC 1.2.1.3), no gene assigned.
- H2O + NAD+ + indole-3-acetate -> NADH + CO2 + 2 H+ + Indole-3-Carboxaldehyde in the cytosol. Indole-3-acetic acid decarboxylating dehydrogenase, no gene assigned.
- NAD+ + O2 + 3 H+ + indole-3-pyruvate <-> H2O + NADH + CO2 + indole-3-acetate in the cytosol. indole-3-pyruvate to indole-3-acetate (EC 1.14.13.168), no gene assigned.
- H2O + Phosphoenolpyruvate + D-Erythrose 4-phosphate -> Phosphate + 2-Dehydro-3-deoxy-D-arabino-heptonate 7-phosphate in the cytosol. 3-deoxy-D-arabino-heptulosonate 7-phosphate synthetase (EC 2.5.1.54), no gene assigned.
- 2-Dehydro-3-deoxy-D-arabino-heptonate 7-phosphate -> Phosphate + 3-Dehydroquinate in the cytosol. 3-dehydroquinate synthase (EC 4.2.3.4), encoded by A0A809N3G8.
- 3-Dehydroquinate -> H2O + 3-Dehydroshikimate in the cytosol. 3-dehydroquinate dehydratase, irreversible (EC 4.2.1.10), no gene assigned.

Genes: A0A7S7FM04, A0A809N3G8, A0A7S7JH44, C7TCL3, A0A7S7FMM3, A0A7S7FLX1, A0A7S7FLT8, A0A7S7JGB5, A0A7S7FP03, A0A7S7JHC6, A0A7S7FNT5, Acyltransferase